One subsystem of blankName (bioengtaltech/eciYali5-GEM), a genome-scale metabolic model of Yarrowia lipolytica CLIB122: 13 reactions and 41 genes.

reaction | equation | compartment | EC | gene rule | PMID
inorganic diphosphatase | diphosphate + H2O + 0.035078 prot_Q6CC75 → H+_p+1 + 2 phosphate | cytoplasm | - | YALI0C11803g | -
ATP synthase | 4 H+_p+1 [cytoplasm] + ADP [mitochondrion] + phosphate [mitochondrion] → H2O [mitochondrion] + 3 H+_p+1 [mitochondrion] + ATP [mitochondrion] | several | - | NP_075432 and NP_075433 and NP_075437 and YALI0F03179g and YALI0F02893g and YALI0D22022g and YALI0D12584g and YALI0D11814g and YALI0B06831g and YALI0F04774g and YALI0B03982g and YALI0D17490g and YALI0F20306g and YALI0E32164g | -
ferrocytochrome-c:oxygen oxidoreductase | 4 ferrocytochrome c [mitochondrion] + 2 H+_p+1 [mitochondrion] + oxygen [mitochondrion] → 4 ferricytochrome c [mitochondrion] + 2 H+_p+1 [cytoplasm] + 2 H2O [mitochondrion] | several | - | YALI0D18568g and NP_075438 and NP_075434 and YALI0F04114g and YALI0E19723g and YALI0F03201g and YALI0E10144g and YALI0E16709g and YALI0F04103g and YALI0E12628g and YALI0D09273g and YALI0F03567g | -
ferrocytochrome-c:oxygen oxidoreductase | 2 ferricytochrome c [mitochondrion] + 1.5 H+_p+1 [mitochondrion] + ubiquinol-6 [mitochondrion] → 2 ferrocytochrome c [mitochondrion] + 1.5 H+_p+1 [cytoplasm] + ubiquinone-6 [mitochondrion] | several | - | NP_075443 and YALI0A14806g and YALI0E34037g and YALI0A02915g and YALI0F24673g and YALI0B01540g and YALI0C12210g and YALI0F01771g and YALI0A17468g and YALI0F08613g and YALI0D09273g | -
ferrocytochrome-c:hydrogen-peroxide oxidoreductase | 2 ferrocytochrome c [mitochondrion] + hydrogen peroxide [mitochondrion] + 0.00522861 prot_Q6C0Z6 [cytoplasm] + 0.00166097 prot_Q6C9Q0 [cytoplasm] → 2 ferricytochrome c [mitochondrion] + 2 H2O [mitochondrion] | several | - | YALI0D09273g and YALI0F20504g | -
ATP synthase | 4 H+_p+1 [cytoplasm] + ADP [mitochondrion] + phosphate [mitochondrion] + 0.280981 prot_B5FVB8 [cytoplasm] → H2O [mitochondrion] + 3 H+_p+1 [mitochondrion] + ATP [mitochondrion] | several | - | YALI0B21527g | -
NADH:ubiquinone oxidoreductase | H+_p+1 [mitochondrion] + NADH [mitochondrion] + ubiquinone-6 [mitochondrion] + 7.44894 prot_F2Z699 [cytoplasm] → NAD [mitochondrion] + ubiquinol-6 [mitochondrion] | several | - | YALI0F25135g | - Closed in the default model.
NADH dehydrogenase (complex I) | 5 H+_p+1 [mitochondrion] + NADH [mitochondrion] + ubiquinone-6 [mitochondrion] → 4 H+_p+1 [cytoplasm] + NAD [mitochondrion] + ubiquinol-6 [mitochondrion] | several | - | - | -
NADH dehydrogenase, cytosolic/mitochondrial | H+_p+1 [cytoplasm] + NADH [cytoplasm] + ubiquinone-6 [mitochondrion] + 7.44894 prot_F2Z699 [cytoplasm] → NAD [cytoplasm] + ubiquinol-6 [mitochondrion] | several | - | YALI0F25135g | -
inorganic diphosphatase | diphosphate + H2O + 0.0343376 prot_Q6C1T4 → H+_p+1 + 2 phosphate | cytoplasm | - | YALI0F13541g | -
inorganic diphosphatase | diphosphate [mitochondrion] + H2O [mitochondrion] + 0.035078 prot_Q6CC75 [cytoplasm] → H+_p+1 [mitochondrion] + 2 phosphate [mitochondrion] | several | - | YALI0C11803g | -
inorganic diphosphatase | diphosphate [mitochondrion] + H2O [mitochondrion] + 0.0343376 prot_Q6C1T4 [cytoplasm] → H+_p+1 [mitochondrion] + 2 phosphate [mitochondrion] | several | - | YALI0F13541g | -
FAD:ubiquinone oxidoreductase | ubiquinone-6 + FADH2 → ubiquinol-6 + FAD | mitochondrion | - | - | -

Subsystem: Oxidative phosphorylation